Vitamin B6 metabolism in Kyrpidia tusciae DSM 2912
Subsystem of KBase model GCF_000092905.1, a genome-scale metabolic model of Kyrpidia tusciae DSM 2912. It holds 4 reactions and 7 genes.
The model file names no subsystems; reactions are grouped by the subsystem or pathway that their identifiers have in BiGG, VMH, KEGG or MetaCyc, so a group may be only a fragment of its pathway.

1. D-erythrose 4-phosphate:NAD+ oxidoreductase, EC 1.2.1.72
   H2O + NAD + D-Erythrose4-phosphate -> NADH + 2 H+ + 4-Phosphoerythronate  (cytosol)
   Genes: BTUS_RS09475 and BTUS_RS10785 and BTUS_RS14370

2. O-Phospho-4-hydroxy-L-threonine phospho-lyase (adding water), EC 4.2.3.1
   H2O + 4-(Phosphonooxy)-threonine -> Phosphate + 4-Hydroxy-L-threonine  (cytosol)
   Genes: BTUS_RS03570

3. Pyridoxal 5-phosphate synthase
   L-Glutamine + Glyceraldehyde3-phosphate + D-Ribulose5-phosphate -> 3 H2O + Phosphate + Pyridoxal phosphate + L-Glutamate + H+  (cytosol)
   Genes: BTUS_RS00070 or BTUS_RS00065

4. O-Phospho-4-hydroxy-L-threonine:2-oxoglutarate aminotransferase, EC 2.6.1.52
   2-Oxoglutarate + 4-(Phosphonooxy)-threonine <-> L-Glutamate + 2-Oxo-3-hydroxy-4-phosphobutanoate  (cytosol)
   Genes: BTUS_RS05070

Genes: BTUS_RS09475, BTUS_RS10785, BTUS_RS14370, BTUS_RS03570, BTUS_RS00070, BTUS_RS00065, BTUS_RS05070